One subsystem of Model Exported from COBRA Toolbox (emilpaulitz/PCM), a genome-scale metabolic model of an organism or community that the file does not name: 6 reactions and 2 genes.

1. ATP:UDP phosphotransferase, EC 2.7.4.6
   Adenosine 5-triphosphate + Uridine diphosphate -> Adenosine 5-diphosphate + Uridine triphosphate  (chloroplast)
   Genes: ATAre_1_5G61000

2. ATP:UMP phosphotransferase (reversible)
   Adenosine 5-diphosphate + Uridine diphosphate -> Adenosine 5-triphosphate + Uridine 5-phosphate  (chloroplast)
   Genes: ATAre_1_3G27760

3. ATP:UMP phosphotransferase
   Adenosine 5-triphosphate + Uridine 5-phosphate -> Adenosine 5-diphosphate + Uridine diphosphate  (chloroplast)
   Genes: ATAre_1_3G27760

4. ATP:CMP phosphotransferase (reversible)
   Adenosine 5-diphosphate + CDP -> Adenosine 5-triphosphate + Cytidine 5-monophosphate  (chloroplast)
   Note: Imported from aragem model, gpr from Uniprot

5. ATP:CMP phosphotransferase
   Adenosine 5-triphosphate + Cytidine 5-monophosphate -> Adenosine 5-diphosphate + CDP  (chloroplast)
   Note: Imported from aragem model, gpr from Uniprot

6. ATP:CDP phosphotransferase, EC 2.7.4.6
   Adenosine 5-triphosphate + CDP -> Adenosine 5-diphosphate + Cytidine triphosphate  (chloroplast)
   Genes: ATAre_1_5G61000

Genes: ATAre_1_5G61000, ATAre_1_3G27760

Subsystem: MetaCyc:pyrimidine ribonucleotides interconversion